One subsystem of Path2Models BMID000000140585, a genome-scale metabolic model of Francisella tularensis subsp. tularensis (strain WY96-3418): 5 reactions and 6 genes.
The model assigns no subsystems; reactions are grouped by the KEGG pathway of their KEGG reaction, so a group may be only a fragment of its pathway. Arrows are two-way because the pipeline did not curate directions.

1. L-tyrosine:2-oxoglutarate aminotransferase, EC 2.6.1.1, 2.6.1.5, 2.6.1.57, 2.6.1.9
   2-oxoglutarate + L-tyrosine zwitterion <-> 3-(4-hydroxyphenyl)pyruvate + L-glutamate  (intracellular)
   Genes: FTW_1208 or FTW_1295

2. L-Tyrosine:oxygen oxidoreductase (deaminating), EC 1.4.3.2
   H(+) + H2O + dioxygen + L-tyrosine zwitterion <-> H(+) + NH4(+) + 3-(4-hydroxyphenyl)pyruvate + hydrogen peroxide  (intracellular)
   Genes: FTW_1208 or FTW_1295

3. L-tyrosine:pyruvate aminotransferase, EC 2.6.1.58
   pyruvate + L-tyrosine zwitterion <-> 3-(4-hydroxyphenyl)pyruvate + L-alanine zwitterion  (intracellular)
   Genes: FTW_1208 or FTW_1295

4. R04777, EC 2.3.1.-
   H(+) + CoA + p-Hydroxyphenylacetylglycine <-> glycine + 4-Hydroxyphenylacetyl-CoA  (intracellular)
   Genes: FTW_0297 or FTW_1915

5. R03943, EC 2.1.1.-
   H(+) + S-adenosyl-L-homocysteine + Hordenine <-> S-adenosyl-L-methionine + N-methyltyraminium  (intracellular)
   Genes: FTW_0021 or FTW_1109

Genes: FTW_1208, FTW_1295, FTW_0297, FTW_1915, FTW_0021, FTW_1109

Subsystem: Tyrosine metabolism